Xenobiotics metabolism in Escherichia coli KTE26
Subsystem of AGORA2 Escherichia coli KTE26, a genome-scale metabolic model of Escherichia coli KTE26, version 2.01. It holds 35 reactions and 43 genes.

- 2-Aryl-2-methylmalonate + H+ <-> 2-Arylpropionate + CO2 in the cytosol. 2-Aryl-2-methylmalonate carboxy-lyase, encoded by WP_001283461.1 or WEK_RS10150.
- Aldophosphamide + H+ + NADH <-> Alcophosphamide + NAD+ in the cytosol. alcophosphamide:NAD+ oxidoreductase, encoded by WEK_RS14820 or WEK_RS15715 or WEK_RS00215 or WEK_RS03535 or WP_001058802.1 or WP_000645191.1 or WP_001362455.1 or WEK_RS21035.
- H2O + NAD+ + o-Formylbenzoic acid <-> 2 H+ + NADH + Phthalate in the cytosol. 2-carboxybenzaldehyde dehydrogenase, encoded by WEK_RS04520 or WP_001289182.1 or WP_000799946.1.
- Cyclohexylamine + H2O + O2 -> Cyclohexanone + Hydrogen peroxide + Ammonium in the cytosol. Cyclohexylamine:oxygen oxidoreductase (deaminating), encoded by WP_001094406.1 or WEK_RS09185.
- (1-Hydroxycyclohexan-1-yl)acetyl-CoA <-> Acetyl-CoA + Cyclohexanone + H+ in the cytosol. (1-Hydroxycyclohexan-1-yl)acetyl-CoA cyclohexanone-lyase, encoded by WP_001013499.1 or WEK_RS20915.
- cis-3-Chloro-2-propene-1-ol + NAD+ <-> cis-3-Chloroallyl aldehyde + H+ + NADH in the cytosol. cis-3-Chloro-2-propene-1-ol:NAD+ oxidoreductase, encoded by WEK_RS15715 or WEK_RS00215 or WEK_RS03535 or WEK_RS14820 or WP_001362455.1 or WEK_RS21035 or WP_001058802.1 or WP_000645191.1.
- Cephalosporin C + H2O <-> Acetate + Deacetylcephalosporin C + H+ in the cytosol. Cephalosporin-C acetylhdrolase, encoded by WP_001309096.1.
- 3,4-Dichloroaniline + Malonyl-CoA <-> N-(3,4-Dichlorophenyl)-malonamate + CoA in the cytosol. Malonyl-CoA:3,4-dichloroaniline N-malonyltransferase, encoded by WEK_RS14910 or WP_000187915.1.
- Dichloromethane + H2O <-> 2 Hydrochloric Acid + formaldehyde in the cytosol. Dichloromethane chloride-lyase (chloride-hydrolysing), encoded by WEK_RS06255 or WP_000281696.1 or WEK_RS02440.
- formaldehyde + Mycothiol + NAD+ <-> H+ + NADH + S-Formylmycothiol in the cytosol. formaldehyde:NAD+ oxidoreductase (mycothiol-formylating), encoded by WP_000799946.1 or WP_001289182.1 or WEK_RS04520.
- 5,6-Dihydro-5-fluorouracil + H2O <-> alpha-Fluoro-beta-ureidopropionic acid + H+ in the cytosol. 5,6-dihydro-5-fluorouracil amidohydrolase, encoded by WEK_RS24330 or WEK_RS00780.
- 5-Deoxy-5-fluorocytidine + H2O + H+ <-> 5-Deoxy-5-fluorouridine + Ammonium in the cytosol. 5-deoxy-5-fluorocytidine aminohydrolase, encoded by WEK_RS20075.
- H2O + N-Formimino-L-aspartate <-> N-Formyl-L-aspartate + Ammonium in the cytosol. N-Formimino-L-aspartate iminohydrolase, encoded by WEK_RS20140.
- 5-Fluorodeoxyuridine + ATP <-> 5-Fluorodeoxyuridine monophosphate + ADP in the cytosol. ATP:5-fluorodeoxyuridine 5-phosphotransferase, encoded by WP_001173673.1.
- 5-Fluorouridine + ATP <-> 5-Fluorouridine monophosphate + ADP in the cytosol. ATP:5-fluorouridine 5-phosphotransferase, encoded by WEK_RS08090 or WP_000808352.1.
- 5-Fluorouracil + H+ + 5-Phospho-alpha-D-ribose 1-diphosphate <-> 5-Fluorouridine monophosphate + Diphosphate in the cytosol. 5-fluorouridine monophosphate:diphosphate phospho-alpha-D-ribosyl-transferase, encoded by WP_000334221.1 or WEK_RS10390.
- ATP + Guanidinoethyl methyl phosphate <-> ADP + H+ + N-Phosphoguanidinoethyl methyl phosphate in the cytosol. ATP:guanidinoethyyl-methyl-phosphate phosphotransferase, encoded by WP_000529576.1 or WEK_RS09570.
- 4-Hydroxybenzoylformate + H+ <-> 4-Hydroxybenzaldehyde (iJN746) + CO2 in the cytosol. 4-Hydroxybenzoylformate carboxy-lyase, encoded by WEK_RS13090.
- Chloral Hydrate + H+ + NADH -> Trichloroethanol + H2O + NAD+ in the cytosol. Trichloroethanol:NAD+ Oxidoreductase (EC 1.1.1.1), encoded by WP_000645191.1 or WP_001058802.1 or WEK_RS21035 or WP_001362455.1 or WEK_RS14820 or WEK_RS00215 or WEK_RS03535 or WEK_RS15715. KEGG R07105.
- 2-Hydroxy-4-hydroxymethyl-benzaldehyde + H2O + NAD+ <-> 4-Hydroxymethylsalicylate + 2 H+ + NADH in the cytosol. 4-Hydroxymethylsalicylaldehyde: NAD+ Oxidoreductase, encoded by WP_001289182.1 or WP_000799946.1 or WEK_RS04520.
- 1-Hydroxy-2-naphthaldehyde + H2O + NAD+ <-> 1-Hydroxy-2-naphthoate + 2 H+ + NADH in the cytosol. 1-Hydroxy-2-naphthaldehyde: NAD+ Oxidoreductase, encoded by WP_001289182.1 or WP_000799946.1 or WEK_RS04520.
- 6-Oxo-2-hydroxycyclohexane-1-carboxyl-CoA + H2O <-> 3-Hydroxypimelyl-CoA + H+ in the cytosol. 2-hydroxy-6-oxocyclohexane-1-carbonyl-CoA hydrolase (decyclizing), encoded by WP_000425460.1 or WP_000419039.1 or WEK_RS20900 or WEK_RS11170.
- 4-Hydroxy-5-phenyltetrahydro-1,3-oxazin-2-one + NAD+ <-> 5-Phenyl-1,3-oxazinane-2,4-dione + H+ + NADH in the cytosol. 4-hydroxy-5-phenyltetrahydro-1,3-oxazin-2-one:NAD+ oxidoreductase, encoded by WEK_RS00215 or WEK_RS03535 or WEK_RS15715 or WEK_RS14820 or WEK_RS21035 or WP_001362455.1 or WP_000645191.1 or WP_001058802.1.
- 3-Isopropylbut-3-enoyl-CoA + H2O <-> 3-Isopropylbut-3-enoic acid + CoA + 2 H+ in the cytosol. 3-Isopropylbut-3-enoyl-CoA thioesterase, encoded by WEK_RS20900 or WEK_RS11170 or WP_000425460.1 or WP_000419039.1.
- 2-Oxocyclohexane-1-carbonyl-CoA + H2O <-> 2 H+ + Pimeloyl-CoA in the cytosol. 2-Ketocyclohexane-1-carboxyl-CoA Hydrolase, encoded by WEK_RS11170 or WEK_RS20900 or WP_000419039.1 or WP_000425460.1.
- ATP + Deoxy-5-methylcytidylate <-> 5-Methyldeoxycytidine diphosphate + ADP in the cytosol. ATP:5-methyldeoxycytidine-5-phosphate phosphotransferase, encoded by WP_000224573.1.
- H2O + 2-Hydroxy-3-methylbenzaldehyde + NAD+ <-> 3-Methylsalicylate + 2 H+ + NADH in the cytosol. 3-Methylsalicylaldehyde: NAD+ Oxidoreductase, encoded by WP_001289182.1 or WP_000799946.1 or WEK_RS04520.
- 1-Naphthaldehyde + H2O + NAD+ <-> alpha-Naphthoic acid + 2 H+ + NADH in the cytosol. 1-Naphthaldehyde: NAD+ Oxidoreductase, encoded by WP_001289182.1 or WP_000799946.1 or WEK_RS04520.
- 2-Naphthaldehyde + H2O + NAD+ <-> beta-Naphthoic acid + 2 H+ + NADH in the cytosol. 2-Naphthaldehyde: NAD+ Oxidoreductase, encoded by WEK_RS04520 or WP_000799946.1 or WP_001289182.1.
- H2O + Penicillin <-> H+ + Penicilloic acid in the cytosol. Penicillin hydrolase, encoded by WEK_RS24330 or WEK_RS00780.
- H2O + Penicillin G -> Benzylpenicilloic acid + H+ in the cytosol. Penicillin G Hydrolase, encoded by WEK_RS24330 or WEK_RS00780.
- 2-Phenyl-1,3-propanediol monocarbamate + NAD+ <-> 3-Carbamoyl-2-phenylpropionaldehyde + H+ + NADH in the cytosol. 2-phenyl-1,3-propanediol monocarbamate:NAD+ oxidoreductase, encoded by WEK_RS21035 or WP_001362455.1 or WP_000645191.1 or WP_001058802.1 or WEK_RS03535 or WEK_RS00215 or WEK_RS15715 or WEK_RS14820.
- NAD+ + trans-3-Chloro-2-propene-1-ol <-> H+ + NADH + trans-3-Chloroallyl aldehyde in the cytosol. trans-3-Chloro-2-propene-1-ol:NAD+ oxidoreductase, encoded by WEK_RS03535 or WEK_RS00215 or WEK_RS15715 or WEK_RS14820 or WEK_RS21035 or WP_001362455.1 or WP_000645191.1 or WP_001058802.1.
- 6-Thioinosine 5-monophosphate + H2O + NAD+ <-> 6-Thioxanthine 5-monophosphate + H+ + NADH in the cytosol. 6-thioinosine 5-monophosphate:NAD+ oxidoreductase, encoded by WP_001296289.1.
- ATP + Viomycin <-> ADP + H+ + O-Phosphoviomycin in the cytosol. ATP:viomycin O-phosphotransferase, encoded by WEK_RS01315 or WP_000002913.1.